BiGGr 316435_10: Extracellular exchange
Organism: Escherichia coli Nissle 1917 (genome 316435.10)
331 reactions.
The model file names no subsystems; reactions are grouped by the subsystem or pathway that their identifiers have in BiGG, VMH, KEGG or MetaCyc, so a group may be only a fragment of its pathway.

Boundary reactions, extracellular space, both ways: hydrogenphosphate; carbon dioxide; iron(3+); hydron; manganese(2+); iron(2+); D-glucopyranose; zinc(2+); magnesium(2+); cob(I)alamin(1-); calcium(2+); nickel(2+); copper(2+); selenate; cobalt(2+); water; molybdate; sulfate; ammonium; potassium(1+); sodium(1+); chloride; dioxygen; tungstate; selenite(2-).

Boundary reactions, extracellular space, leaves the system: L-methionine; L-methionine (S)-S-oxide; N-acetyl-D-glucosamine; cellobiose; (R)-carnitine; hypoxanthine; L-isoleucine zwitterion; choline; (S)-lactate; L-leucine zwitterion; D-gluconate; nitrate; L-ornithinium(1+); L-glutamine; L-proline; glycerol; D-mannopyranose; adenine; gamma-aminobutyric acid; acetate; 2-oxoglutarate(2-); L-alanine; L-argininium(1+); L-aspartate(1-); pyruvate; succinate(2-); thymidine; D-ribofuranose; L-tyrosine; cytidine; 2'-deoxycytidine; fumarate(2-); D-glucitol; L-glutamate(1-); guanine; biotinate; 1,4-butanediammonium; spermidine(3+); thymine; xanthosine; 1-(5-hydroxy-2-oxo-2,3-dihydroimidazol-4-yl)urea; uracil; L-valine zwitterion; 7H-xanthine; 2'-deoxyguanosine; aldehydo-L-arabinose; beta-D-fructofuranose; alpha-D-galactose; D-xylopyranose; 2'-deoxyuridine; formate; glycine; dihydrogen; L-lysinium(1+); L-serine; thiamine(1+); L-tryptophan zwitterion; 2'-deoxyinosine; FMN; glutathione disulfide(2-); trimethylamine N-oxide; acetaldehyde; melibiose; sucrose; alpha,alpha-trehalose; palmitoleate; (R)-lactate; myristoleate; hydrogen sulfide; glutathionate(1-); meso-2,6-diaminopimelic acid dizwitterion; N-acetyl-beta-neuraminate; adenosine 5'-monophosphate(2-); dihydroxyacetone; alpha-L-fucose; D-Methionine; L-tartrate(2-); taurine; Maltopentaose; D-glyceraldehyde; D-glucopyranuronate; NMN(-); carbamimidic acid; beta-D-fructofuranose 6-phosphate(2-); L-rhamnopyranose; tetradecanoate; glycolate; D-glucopyranose 6-phosphate(2-); 2-dehydro-3-deoxy-D-gluconate; S-methyl-L-methionine; galactarate(2-); L-idonate; 3H-indole; trans-3-coumarate; acetoacetate; N-acetyl-D-mannosamine; aldehydo-D-galacturonate; adenosine; inosine; sn-glycerol 3-phosphate(2-); butyrate; lactose; octadecanoate; nicotinate; 2'-deoxyadenosine; D-serine; alpha-D-glucosamine 6-phosphate(1-); cadaverine(2+); oleate; cyanate; D-galactonate; glycine betaine; sulfite; L-ascorbic acid; beta-alanine; agmatinium(2+); myo-inositol hexakisphosphate(12-); hydrogenphosphite; hexanoate; L-lyxopyranose; N-Acetylmuramate; decanoate; aldehydo-D-allose; octanoate; 4-(trimethylammonio)butanoate; L-xylulose; GDP(3-); GTP(4-); trimethylammonium; D-fructofuranuronate; Maltotriose; cobinamide; Aerobactin; Coprogen; methane; cobamamide; propionate; nitric oxide; Flavin adenine dinucleotide oxidized; methanol; Fe(III)dicitrate; Fe(III)hydroxamate; Ferrichrome; Fe-enterobactin; Generic ferrioxamine-Fe-III; 3'-AMP(2-); guanosine 3'-monophosphate(2-); 3'-UMP(2-); D-glycerate; (enterobacterial common antigen)x4 core oligosaccharide lipid A.

Boundary reactions, extracellular space, leaves the system: (R)-malate(2-); mercury(2+); ferroheme b(2-); methanesulfonate; 2',3'-cyclic AMP(1-); 2',3'-cyclic GMP(1-); 2',3'-cyclic UMP(1-); sulfonatoacetate; butane-1-sulfonate; ethanesulfonate; tyraminium; IMP(2-); Fe(III)hydoxamate, unloaded; 2,3-diaminopropionate; cadmium(2+); enterobactin; Ferrichrome minus Fe(III); L-cysteinylglycine zwitterion; N,N'-diacetylchitobiose; guanosine 5'-monophosphate(2-); hydrogen peroxide; uridine 5'-monophosphate(2-); pyridoxaminium(1+); fructosyllysine(1+); Phosphoethanolamine KDO(2)-lipid (A); Hepta-acylated core oligosaccharide lipid A (E. coli); ethanolaminium(1+); hexadecanoate; D-glucarate(2-); D-alanine; D-mannitol; maltose; (R)-pantothenate; L-asparagine; citrate(3-); (S)-malate(2-); nitrite; 2-ammonio-2-deoxy-D-glucopyranose; myo-inositol; L-phenylalanine zwitterion; L-threonine zwitterion; uridine; dodecanoate; D-ribofuranose 5-phosphate(2-); glycerol 2-phosphate(2-); Hepta-acylated KDO(2)-lipid (A); cytidine 5'-monophosphate(2-); Maltohexaose; cytosine; ethanol; glycerophosphatidylethanolamine; phenylacetaldehyde; L-histidine zwitterion; dimethyl sulfoxide; (S)-propane-1,2-diol; 3-phenylpropionate; N-acetyl-alpha-D-glucosamine 1-phosphate(2-); galactitol; 1-phosphonato-alpha-D-glucuronate(3-); O-phosphonato-L-threonine(2-); formaldehyde; pyridoxine; N-acetyl-alpha-D-galactosamine; sulfur dioxide; dimethyl sulfide; N-acetyl-alpha-D-galactosamine 1-phosphate(2-); hydrogen cyanide; O(4)-phosphonatotyrosine(2-); UDP-N-acetyl-alpha-D-glucosamine(2-); UDP-N-acetyl-alpha-D-galactosamine(2-); UDP-alpha-D-glucose(2-); UDP-alpha-D-galactose(2-); UDP-alpha-D-glucuronate(3-); 1,4-alpha-D-glucan; O-phosphonato-L-serine(2-); 5'-xanthylate(2-); 2'-deoxyadenosine 5'-monophosphate(2-); 2'-deoxyinosine 5'-phosphate(2-); isethionate; arsenite(3-); thiocyanate; Ferric 2,3-dihydroxybenzoylserine; Ferroxamine minus Fe(3); choline alfoscerate; sn-glycero-3-phosphoglycerol(1-); 1-(sn-glycero-3-O-phosphonato)-1D-myo-inositol; sn-glycero-3-phosphoserine(1-); 2-phenylethanaminium; 3,4-dihydroxyphenylacetaldehyde; L-cysteine zwitterion; guanosine; orotate; 2-(alpha-D-mannosyl)-D-glycerate; L-methionine (R)-S-oxide; 2'-deoxyguanosine 5'-monophosphate(2-); (4-hydroxyphenyl)acetaldehyde; 3-(3-hydroxyphenyl)propanoate; alpha-D-mannose 6-phosphate(2-); Thiosulfate; dinitrogen oxide; Maltotetraose; D-alanyl-D-alanine zwitterion; dTMP(2-); (R)-lipoic acid; pyridoxal; D-glucopyranose 1-phosphate(2-); L-prolinylglycine zwitterion; beta-D-galactose; dUMP(2-); (R)-propane-1,2-diol; superoxide; alpha-D-galactose 1-phosphate(2-); 2'-deoxycytosine 5'-monophosphate(2-); 2',3'-cyclic CMP(1-); 3'-CMP(2-); 7H-purine-2,6,8-triol; shikimate; Coprogen unloaded (no Fe(III)); silver(1+); D-cysteine zwitterion; O-acetyl-L-serine; copper(1+); aerobactinate(3-); dopaminium(1+); D-tartrate(2-); L-galactonate; L-homoserine; (S)-carnitine; L-alanine-D-glutamate-meso-2,6-diaminoheptanedioate-D-alanine; 5-dehydro-D-gluconate; L-alanine-D-glutamate-meso-2,6-diaminoheptanedioate; psicosyllysine(1+); N-Acetyl-D-glucosamine(anhydrous)N-Acetylmuramic acid; propanal; L-alanyl-D-glutamate(1-); S-methyl-5-thio-D-ribofuranose; L-alanyl-L-glutamate(1-); tetracycline zwitterion; minocycline zwitterion; hydroquinone O-beta-D-glucopyranoside; D-xylonate; (2R,4S)-2-methyltetrahydrofuran-2,3,3,4-tetrol; doxorubicin; 3-sulfopropanediol(1-); caesium(1+); Fusidic acid; methylphosphonate(1-); chloramphenicol; novobiocin; 2-deoxy-D-glucopyranose.

Boundary reactions, extracellular space, leaves the system: 6-sulfo-alpha-D-quinovose(1-); N-(4-aminobenzoyl)-L-glutamate; rifampicin; 1-O-methyl-Beta-D-glucuronate; (-)-quinic acid; 3-hydroxypropionate.